Purine and Pyrimidine Biosynthesis in Dehalococcoides mccartyi CG5
Subsystem of EMBL GEMs Dehalococcoides mccartyi CG5, a genome-scale metabolic model of Dehalococcoides mccartyi CG5. It holds 21 reactions and 20 genes.
The model file names no subsystems; reactions are grouped by the subsystem or pathway that their identifiers have in BiGG, VMH, KEGG or MetaCyc, so a group may be only a fragment of its pathway.

reaction | equation | compartment | EC | gene rule | PMID
ADSS: Adenylosuccinate synthase | L-Aspartate + GTP + IMP => N6-(1,2-Dicarboxyethyl)-AMP + GDP + 2 H+ + Phosphate | cytosol | 6.3.4.4 | WP_011929153.1 | -
ADSL1r: Adenylsuccinate lyase | N6-(1,2-Dicarboxyethyl)-AMP <=> AMP + Fumarate | cytosol | 4.3.2.2 | WP_011309318.1 | -
ADSL2r: Adenylosuccinate lyase | (S)-2-[5-Amino-1-(5-phospho-D-ribosyl)imidazole-4-carboxamido]succinate <=> 5-Amino-1-(5-Phospho-D-ribosyl)imidazole-4-carboxamide + Fumarate | cytosol | 4.3.2.2 | WP_011309318.1 | -
AICART: Phosphoribosylaminoimidazolecarboxamide formyltransferase | 10-Formyltetrahydrofolate + 5-Amino-1-(5-Phospho-D-ribosyl)imidazole-4-carboxamide <=> 5-Formamido-1-(5-phospho-D-ribosyl)imidazole-4-carboxamide + 5,6,7,8-Tetrahydrofolate | cytosol | 2.1.2.3 | WP_011309776.1 | -
IMPC: IMP cyclohydrolase | H2O + IMP <=> 5-Formamido-1-(5-phospho-D-ribosyl)imidazole-4-carboxamide | cytosol | 3.5.4.10 | WP_011309776.1 | -
GARFT: Phosphoribosylglycinamide formyltransferase | 10-Formyltetrahydrofolate + N1-(5-Phospho-D-ribosyl)glycinamide <=> N2-Formyl-N1-(5-phospho-D-ribosyl)glycinamide + H+ + 5,6,7,8-Tetrahydrofolate | cytosol | 2.1.2.2 | WP_034376592.1 | -
PRFGS: Phosphoribosylformylglycinamidine synthase | ATP + N2-Formyl-N1-(5-phospho-D-ribosyl)glycinamide + L-Glutamine + H2O => ADP + 2-(Formamido)-N1-(5-phospho-D-ribosyl)acetamidine + L-Glutamate + H+ + Phosphate | cytosol | 6.3.5.3 | WP_034376732.1 and WP_034376734.1 | -
PRAIS: Phosphoribosylaminoimidazole synthase | ATP + 2-(Formamido)-N1-(5-phospho-D-ribosyl)acetamidine => ADP + 5-amino-1-(5-phospho-D-ribosyl)imidazole + 2 H+ + Phosphate | cytosol | 6.3.3.1 | WP_080716333.1 | -
ASPCT: Aspartate carbamoyltransferase | L-Aspartate + Carbamoyl phosphate => N-Carbamoyl-L-aspartate + H+ + Phosphate | cytosol | 2.1.3.2 | WP_011309562.1 | -
DHORTS: Dihydroorotase | (S)-Dihydroorotate + H2O <=> N-Carbamoyl-L-aspartate + H+ | cytosol | 3.5.2.3 | WP_011309563.1 | -
CTPS2: CTP synthase (glutamine) | ATP + L-Glutamine + H2O + UTP => ADP + CTP + L-Glutamate + 2 H+ + Phosphate | cytosol | 6.3.4.2 | WP_011309768.1 | -
DHORD5: Dihydroorotic acid (menaquinone-8) | (S)-Dihydroorotate + Menaquinone 8 => Menaquinol 8 + Orotate | cytosol | - | WP_012984479.1 and WP_034376375.1 | -
ORPT: Orotate phosphoribosyltransferase | Orotidine 5'-phosphate + Diphosphate <=> Orotate + 5-Phospho-alpha-D-ribose 1-diphosphate | cytosol | 2.4.2.10 | WP_012984397.1 | -
GLUPRT: Glutamine phosphoribosyldiphosphate amidotransferase | L-Glutamine + H2O + 5-Phospho-alpha-D-ribose 1-diphosphate => L-Glutamate + Diphosphate + 5-Phospho-beta-D-ribosylamine | cytosol | 2.4.2.14 | WP_011309773.1 | -
PRAGSr: Phosphoribosylglycinamide synthase | ATP + Glycine + 5-Phospho-beta-D-ribosylamine <=> ADP + N1-(5-Phospho-D-ribosyl)glycinamide + H+ + Phosphate | cytosol | 6.3.4.13 | WP_011309316.1 | -
DHORDi: Dihydoorotic acid dehydrogenase  irreversible | (S)-Dihydroorotate + O2 => Hydrogen peroxide + Orotate | cytosol | 1.3.99.11 | WP_012984479.1 and WP_034376375.1 | -
IMPD: IMP dehydrogenase | H2O + IMP + NAD+ => H+ + NADH + Xanthosine 5'-phosphate | cytosol | 1.1.1.205 | WP_015406932.1 or WP_034376562.1 | -
GMPS: GMP synthase | ATP + Ammonium + Xanthosine 5'-phosphate => AMP + GMP + 2 H+ + Diphosphate | cytosol | 6.3.5.2 | WP_011929073.1 | -
GMPS2: GMP synthase | ATP + L-Glutamine + H2O + Xanthosine 5'-phosphate => AMP + L-Glutamate + GMP + 2 H+ + Diphosphate | cytosol | 6.3.5.2 | WP_011929073.1 | -
OMPDC: Orotidine-5'-phosphate decarboxylase | H+ + Orotidine 5'-phosphate => CO2 + UMP | cytosol | 4.1.1.23 | WP_034376963.1 | -
PRASCSi: Phosphoribosylaminoimidazolesuccinocarboxamide synthase | 5-amino-1-(5-phospho-D-ribosyl)imidazole-4-carboxylate + L-Aspartate + ATP => (S)-2-[5-Amino-1-(5-phospho-D-ribosyl)imidazole-4-carboxamido]succinate + ADP + H+ + Phosphate | cytosol | 6.3.2.6 | WP_034376532.1 | -

Genes: WP_011309318.1, WP_011929153.1, WP_011309776.1, WP_011309562.1, WP_011309768.1, WP_012984479.1, WP_034376375.1, WP_011309563.1, WP_034376592.1, WP_011309773.1, WP_011929073.1, WP_015406932.1, WP_034376562.1, WP_034376963.1, WP_012984397.1, WP_011309316.1, WP_080716333.1, WP_034376532.1, WP_034376732.1, WP_034376734.1